One subsystem of RAW264_7_withacetate_lactate (mabouelkheirdepauw/modelwithlactateandacetate), a genome-scale metabolic model of Mus musculus: 9 reactions and 23 genes.

- Methanol + Nicotinamide adenine dinucleotide <=> Formaldehyde + H+ + Nicotinamide adenine dinucleotide - reduced in the cytoplasm. Alcohol dehydrogenase (methanol) (EC 1.1.1.244), encoded by (Adh7) or (S0001) or (Adh1 and S0001) or (Adh5) or (S0001) or (Adhfe1) or (S0001 and S0001) or (Ptgr3) or (S0001) or (S0001 and Adh1) or (Ptgr3) or (Adh4) or (Adh1).
- 2 Hydrogen peroxide => 2 H2O + O2 in the peroxisome. Catalase A  peroxisomal (EC 1.11.1.21, 1.11.1.6), encoded by Cat.
- CO2 + H2O <=> carbonic acid in the cytoplasm. Carboxylic acid dissociation, encoded by (Ca3) or (Ca12) or (Ca13) or (Ca4) or (Ca7) or (Ca14) or (Ca7) or (Ca12) or (Ca1) or (Ca9) or (Ca2).
- H+ + Bicarbonate <=> carbonic acid in the cytoplasm. Carboxylic acid dissociation, no gene assigned.
- H+ + Bicarbonate <=> carbonic acid in the mitochondrion. Carboxylic acid dissociation, mitochondrial, no gene assigned.
- CO2 + H2O <=> carbonic acid in the mitochondrion. Carboxylic acid dissociation, encoded by (Ca5a) or (Ca5b).
- H2O + Diphosphate => H+ + 2 Phosphate in the endoplasmic_reticulum. Inorganic diphosphatase, endoplasmic reticulum (EC 3.6.1.1), encoded by (G6pc1) or (G6pc3) or (G6pc2).
- H2O + Diphosphate => H+ + 2 Phosphate in the nucleus. Inorganic diphosphatase, nuclear (EC 3.6.1.1), no gene assigned.
- Hydrogen peroxide + Methanol => Formaldehyde + 2 H2O in the lysosome. Peroxidase (multiple substrates) (EC 1.11.1.21, 1.11.1.6, 1.11.1.7), encoded by Mpo.

Genes: Adh7, S0001, Adh1, Adh5, Adhfe1, Ptgr3, Adh4, Cat, Ca3, Ca12, Ca13, Ca4, Ca7, Ca14, Ca1, Ca9, Ca2, Ca5a, Ca5b, G6pc1, G6pc3, G6pc2, Mpo

Subsystem: Miscellaneous